Pathway: Biosynthesis of secondary metabolites - Sulfurospirillum deleyianum (part 2 of 2)
KEGG pathway sdl01110
Organism: Sulfurospirillum deleyianum (Prokaryotes > Bacteria > Campylobacterota > Sulfurospirillum)
Derived from the reference map by orthology, which does not show that the pathway is active here.

Further reactions:
Phenylpyruvate <=> L-Phenylalanine. L-Phenylalanine + 2-Oxoglutarate <=> Phenylpyruvate + L-Glutamate (R00694, EC 2.6.1.1, 2.6.1.9). Catalysed by aspartate aminotransferase: Sdel_1291; histidinol-phosphate aminotransferase: Sdel_0217.
L-Arogenate <=> L-Phenylalanine. L-Arogenate <=> L-Phenylalanine + H2O + CO2 (R00691, EC 4.2.1.51). Catalysed by chorismate mutase / prephenate dehydratase: Sdel_0216.
trans,trans-Farnesyl diphosphate <=> di-trans,poly-cis-Undecaprenyl diphosphate. trans,trans-Farnesyl diphosphate + 8 Isopentenyl diphosphate <=> di-trans,poly-cis-Undecaprenyl diphosphate + 8 Diphosphate (R06447, EC 2.5.1.31). Catalysed by undecaprenyl diphosphate synthase: Sdel_0444.
trans,trans-Farnesyl diphosphate <=> all-trans-Octaprenyl diphosphate. trans,trans-Farnesyl diphosphate + 5 Isopentenyl diphosphate <=> all-trans-Octaprenyl diphosphate + 5 Diphosphate (R09248, EC 2.5.1.90). Catalysed by octaprenyl-diphosphate synthase: Sdel_1327.
Acyl-carrier protein + Malonyl-CoA <=> Malonyl-[acyl-carrier protein]. Malonyl-CoA + Acyl-carrier protein <=> CoA + Malonyl-[acyl-carrier protein] (R01626, EC 2.3.1.39). Catalysed by [acyl-carrier-protein] S-malonyltransferase: Sdel_0525.
Acetyl-CoA <=> Malonyl-CoA. ATP + Acetyl-CoA + HCO3- <=> ADP + Orthophosphate + Malonyl-CoA (R00742, EC 6.4.1.2). Catalysed by acetyl-CoA carboxylase, biotin carboxylase subunit: Sdel_2198; acetyl-CoA carboxylase carboxyl transferase subunit alpha: Sdel_1834; acetyl-CoA carboxylase carboxyl transferase subunit beta: Sdel_0532; acetyl-CoA carboxylase biotin carboxyl carrier protein: Sdel_2199.
Acetate <=> Acetyl-CoA. ATP + Acetate + CoA <=> AMP + Diphosphate + Acetyl-CoA (R00235, EC 6.2.1.1). Catalysed by acetyl-CoA synthetase: Sdel_1576.
Acetaldehyde <=> Acetate. Acetaldehyde + NADP+ + H2O <=> Acetate + NADPH + H+ (R00711, EC 1.2.1.-). Catalysed by aldehyde dehydrogenase: Sdel_0312.
Malonyl-CoA <=> Dodecanoyl-[acyl-carrier protein]. Malonyl-CoA + Acetyl-CoA <=> Dodecanoyl-[acyl-carrier protein] (R11671). Catalysed by 3-oxoacyl-[acyl-carrier protein] reductase: Sdel_1837, Sdel_2101; enoyl-[acyl-carrier protein] reductase I: Sdel_0424; [acyl-carrier-protein] S-malonyltransferase: Sdel_0525.
L-Aspartate <=> Oxaloacetate. L-Aspartate + 2-Oxoglutarate <=> Oxaloacetate + L-Glutamate (R00355, EC 2.6.1.1). Catalysed by aspartate aminotransferase: Sdel_1291.
Oxaloacetate <=> Phosphoenolpyruvate. ATP + Oxaloacetate <=> ADP + Phosphoenolpyruvate + CO2 (R00341, EC 4.1.1.49). Catalysed by phosphoenolpyruvate carboxykinase (ATP): Sdel_0606.
Pyruvate <=> Phosphoenolpyruvate. ATP + Pyruvate + H2O <=> AMP + Phosphoenolpyruvate + Orthophosphate (R00199, EC 2.7.9.2). Catalysed by pyruvate, water dikinase: Sdel_0972.
Pyruvate <=> Phosphoenolpyruvate. ATP + Pyruvate <=> ADP + Phosphoenolpyruvate (R00200, EC 2.7.1.40). Catalysed by pyruvate kinase: Sdel_0501.
Pyruvate <=> Acetyl-CoA. 2 Reduced ferredoxin + Acetyl-CoA + CO2 + 2 H+ <=> 2 Oxidized ferredoxin + Pyruvate + CoA (R01196, EC 1.2.7.1, 1.2.7.11). Catalysed by 2-oxoglutarate/2-oxoacid ferredoxin oxidoreductase subunit alpha: Sdel_1083; 2-oxoglutarate/2-oxoacid ferredoxin oxidoreductase subunit beta: Sdel_1082; pyruvate-ferredoxin/flavodoxin oxidoreductase: Sdel_1898.
4-Coumarate <=> 4-Hydroxystyrene. 4-Coumarate <=> 4-Hydroxystyrene + CO2 (R02952, EC 4.1.1.102). Catalysed by flavin prenyltransferase: Sdel_1285.
L-Tyrosine <=> 3-(4-Hydroxyphenyl)pyruvate. L-Tyrosine + 2-Oxoglutarate <=> 3-(4-Hydroxyphenyl)pyruvate + L-Glutamate (R00734, EC 2.6.1.1, 2.6.1.9). Catalysed by aspartate aminotransferase: Sdel_1291; histidinol-phosphate aminotransferase: Sdel_0217.
Dimethylallyl diphosphate <=> tRNA containing 6-isopentenyladenosine. Dimethylallyl diphosphate + tRNA adenine <=> Diphosphate + tRNA containing 6-isopentenyladenosine (R01122, EC 2.5.1.75). Catalysed by tRNA dimethylallyltransferase: Sdel_0153.
Dimethylallyl diphosphate <=> 1-Hydroxy-2-methyl-2-butenyl 4-diphosphate. Dimethylallyl diphosphate + 2 Oxidized ferredoxin + H2O <=> 1-Hydroxy-2-methyl-2-butenyl 4-diphosphate + 2 Reduced ferredoxin + 2 H+ (R08210, EC 1.17.7.4). Catalysed by 4-hydroxy-3-methylbut-2-en-1-yl diphosphate reductase: Sdel_0612.
Chorismate <=> 3-[(1-Carboxyvinyl)oxy]benzoate. Chorismate <=> 3-[(1-Carboxyvinyl)oxy]benzoate + H2O (R10666, EC 4.2.1.151). Catalysed by chorismate dehydratase: Sdel_2188.
3-[(1-Carboxyvinyl)oxy]benzoate <=> 6-Amino-6-deoxyfutalosine. S-Adenosyl-L-methionine + 3-[(1-Carboxyvinyl)oxy]benzoate + H2O <=> 6-Amino-6-deoxyfutalosine + L-Methionine + HCO3- (R10667, EC 2.5.1.120). Catalysed by aminodeoxyfutalosine synthase: Sdel_1686.
6-Amino-6-deoxyfutalosine <=> Dehypoxanthine futalosine. 6-Amino-6-deoxyfutalosine + H2O <=> Dehypoxanthine futalosine + Adenine (R10668, EC 3.2.2.30). Catalysed by adenosylhomocysteine/aminodeoxyfutalosine nucleosidase: Sdel_0526.
Dehypoxanthine futalosine <=> Cyclic dehypoxanthine futalosine. Dehypoxanthine futalosine + S-Adenosyl-L-methionine <=> Cyclic dehypoxanthine futalosine + 5'-Deoxyadenosine + L-Methionine (R08588, EC 1.21.98.1). Catalysed by cyclic dehypoxanthinyl futalosine synthase: Sdel_0850.
Cyclic dehypoxanthine futalosine <=> 1,4-Dihydroxy-6-naphthoate. Cyclic dehypoxanthine futalosine <=> 1,4-Dihydroxy-6-naphthoate + Glycerone (R08589, EC 4.1.99.29). Catalysed by 5,8-dihydroxy-2-naphthoate synthase: Sdel_2237.
6-Amino-6-deoxyfutalosine <=> Futalosine. 6-Amino-6-deoxyfutalosine + H2O <=> Futalosine + Ammonia (R10695, EC 3.5.4.40). Catalysed by aminodeoxyfutalosine deaminase: Sdel_0289.
2-Oxoglutarate <=> Succinyl-CoA. 2 Reduced ferredoxin + Succinyl-CoA + CO2 + 2 H+ <=> 2 Oxidized ferredoxin + 2-Oxoglutarate + CoA (R01197, EC 1.2.7.11, 1.2.7.3). Catalysed by 2-oxoglutarate/2-oxoacid ferredoxin oxidoreductase subunit alpha: Sdel_1083; 2-oxoglutarate/2-oxoacid ferredoxin oxidoreductase subunit beta: Sdel_1082; 2-oxoglutarate ferredoxin oxidoreductase subunit delta: Sdel_1084; 2-oxoglutarate ferredoxin oxidoreductase subunit gamma: Sdel_1081.
L-Glutamate <=> 2-Oxoglutarate. 2 L-Glutamate + NADP+ <=> L-Glutamine + 2-Oxoglutarate + NADPH + H+ (R00114, EC 1.4.1.13). Catalysed by glutamate synthase (NADPH) large chain: Sdel_0529; glutamate synthase (NADPH) small chain: Sdel_0530, Sdel_1200, Sdel_1292, Sdel_1474.
L-Glutamate <=> L-Glutamyl 5-phosphate. ATP + L-Glutamate <=> ADP + L-Glutamyl 5-phosphate (R00239, EC 2.7.2.11). Catalysed by glutamate 5-kinase: Sdel_0505.
L-Glutamate <=> N-Acetyl-L-glutamate. Acetyl-CoA + L-Glutamate <=> CoA + N-Acetyl-L-glutamate (R00259, EC 2.3.1.1). Catalysed by amino-acid N-acetyltransferase: Sdel_0668; glutamate N-acetyltransferase / amino-acid N-acetyltransferase: Sdel_1609.
N-Acetyl-L-glutamate <=> N-Acetyl-L-glutamate 5-phosphate. ATP + N-Acetyl-L-glutamate <=> ADP + N-Acetyl-L-glutamate 5-phosphate (R02649, EC 2.7.2.8). Catalysed by acetylglutamate kinase: Sdel_1351.
Uroporphyrinogen I <=> Coproporphyrinogen I. Uroporphyrinogen I <=> Coproporphyrinogen I + 4 CO2 (R04972, EC 4.1.1.37). Catalysed by uroporphyrinogen decarboxylase: Sdel_0317.
3-Phospho-D-glycerate <=> 3-Phospho-D-glyceroyl phosphate. ATP + 3-Phospho-D-glycerate <=> ADP + 3-Phospho-D-glyceroyl phosphate (R01512, EC 2.7.2.3). Catalysed by phosphoglycerate kinase: Sdel_0422.
3-Phospho-D-glycerate <=> 3-Phosphonooxypyruvate. 3-Phospho-D-glycerate + NAD+ <=> 3-Phosphonooxypyruvate + NADH + H+ (R01513, EC 1.1.1.95). Catalysed by D-3-phosphoglycerate dehydrogenase / 2-oxoglutarate reductase: Sdel_0615.
L-Serine <=> Pyruvate. L-Serine <=> Pyruvate + Ammonia (R00220, EC 4.3.1.19). Catalysed by threonine dehydratase: Sdel_1014.
L-Serine <=> O-Phospho-L-serine. O-Phospho-L-serine + H2O <=> L-Serine + Orthophosphate (R00582, EC 3.1.3.3). Catalysed by phosphoserine phosphatase: Sdel_0208.
L-Cystathionine <=> L-Homocysteine. L-Cystathionine + H2O <=> L-Homocysteine + Ammonia + Pyruvate (R01286, EC 4.4.1.13). Catalysed by cysteine-S-conjugate beta-lyase: Sdel_1447.
L-Homocysteine <=> L-Methionine. 5-Methyltetrahydrofolate + L-Homocysteine <=> Tetrahydrofolate + L-Methionine (R00946, EC 2.1.1.13). Catalysed by 5-methyltetrahydrofolate--homocysteine methyltransferase: Sdel_1488.
2-(2'-Methylthio)ethylmalic acid <=> 3-(2'-Methylthio)ethylmalic acid (R08620, EC 4.2.1.170). Catalysed by 3-isopropylmalate/(R)-2-methylmalate dehydratase large subunit: Sdel_2259.
2-Oxo-5-methylthiopentanoic acid <=> Homomethionine. 2-Oxo-5-methylthiopentanoic acid + L-Amino acid <=> Homomethionine + 2-Oxo acid (R08622, EC 2.6.1.-). Catalysed by branched-chain amino acid aminotransferase: Sdel_0180.
L-Homocysteine <=> L-Methionine. 5-Methyltetrahydropteroyltri-L-glutamate + L-Homocysteine <=> Tetrahydropteroyltri-L-glutamate + L-Methionine (R04405, EC 2.1.1.14). Catalysed by 5-methyltetrahydropteroyltriglutamate--homocysteine methyltransferase: Sdel_0831.
L-Homocysteine <=> L-Methionine. S-Methyl-L-methionine + L-Homocysteine <=> 2 L-Methionine (R11063, EC 2.1.1.10). Catalysed by homocysteine S-methyltransferase: Sdel_1230.
D-Glycerate <=> 2-Phospho-D-glycerate. D-Glycerate + ATP <=> 2-Phospho-D-glycerate + ADP (R08572, EC 2.7.1.165). Catalysed by glycerate 2-kinase: Sdel_2253.
2-Phospho-D-glycerate <=> Phosphoenolpyruvate. 2-Phospho-D-glycerate <=> Phosphoenolpyruvate + H2O (R00658, EC 4.2.1.11). Catalysed by enolase 1/2/3: Sdel_2235.
2-Phospho-D-glycerate <=> 3-Phospho-D-glycerate (R01518, EC 5.4.2.12). Catalysed by 2,3-bisphosphoglycerate-independent phosphoglycerate mutase: Sdel_1838.
Ammonia <=> L-Glutamine. L-Glutamine + H2O <=> L-Glutamate + Ammonia (R00256, EC 3.5.1.2, 6.3.5.5). Catalysed by carbamoyl-phosphate synthase large subunit: Sdel_0189; carbamoyl-phosphate synthase small subunit: Sdel_1923; phosphoribosylformylglycinamidine synthase subunit PurQ / glutaminase: Sdel_1404.
L-Proline <=> (S)-1-Pyrroline-5-carboxylate. L-Proline + NAD+ <=> (S)-1-Pyrroline-5-carboxylate + NADH + H+ (R01248, EC 1.5.1.2). Catalysed by pyrroline-5-carboxylate reductase: Sdel_1723.
L-Proline <=> (S)-1-Pyrroline-5-carboxylate. L-Proline + NADP+ <=> (S)-1-Pyrroline-5-carboxylate + NADPH + H+ (R01251, EC 1.5.1.2). Catalysed by pyrroline-5-carboxylate reductase: Sdel_1723.
CDP-diacylglycerol <=> Phosphatidylserine. CDP-diacylglycerol + L-Serine <=> CMP + Phosphatidylserine (R01800, EC 2.7.8.8). Catalysed by CDP-diacylglycerol---serine O-phosphatidyltransferase: Sdel_1759.
Phosphatidylserine <=> Phosphatidylethanolamine. Phosphatidylserine <=> Phosphatidylethanolamine + CO2 (R02055, EC 4.1.1.65). Catalysed by phosphatidylserine decarboxylase: Sdel_0749, Sdel_1760.
Phosphatidate <=> CDP-diacylglycerol. CTP + Phosphatidate <=> Diphosphate + CDP-diacylglycerol (R01799, EC 2.7.7.41). Catalysed by phosphatidate cytidylyltransferase: Sdel_2250.
Phosphatidate <=> 1-Acyl-sn-glycerol 3-phosphate. Phosphatidate + CoA <=> 1-Acyl-sn-glycerol 3-phosphate + Acyl-CoA (R02241, EC 2.3.1.51). Catalysed by 1-acyl-sn-glycerol-3-phosphate acyltransferase: Sdel_1406.
1,2-Diacyl-sn-glycerol <=> Phosphatidate. ATP + 1,2-Diacyl-sn-glycerol <=> ADP + Phosphatidate (R02240, EC 2.7.1.107). Catalysed by diacylglycerol kinase (ATP): Sdel_0094.
Phosphatidylcholine <=> (9Z,12Z,15Z)-Octadecatrienoic acid. Phosphatidylcholine + H2O <=> 1-Acyl-sn-glycero-3-phosphocholine + (9Z,12Z,15Z)-Octadecatrienoic acid (R07859, EC 3.1.1.4). Catalysed by phospholipase A1/A2: Sdel_2263.
Phosphatidylcholine <=> (9Z,12Z,15Z)-Octadecatrienoic acid. Phosphatidylcholine + H2O <=> 2-Acyl-sn-glycero-3-phosphocholine + (9Z,12Z,15Z)-Octadecatrienoic acid (R07860, EC 3.1.1.32). Catalysed by phospholipase A1/A2: Sdel_2263.
ADP <=> ATP. ATP + NDP <=> ADP + Nucleoside triphosphate (R00331, EC 2.7.4.6). Catalysed by nucleoside-diphosphate kinase: Sdel_0225.
L-Glutamate 5-semialdehyde <=> L-Glutamyl 5-phosphate. L-Glutamate 5-semialdehyde + Orthophosphate + NADP+ <=> L-Glutamyl 5-phosphate + NADPH + H+ (R03313, EC 1.2.1.41). Catalysed by glutamate-5-semialdehyde dehydrogenase: Sdel_1312.
N-Acetyl-L-glutamate 5-semialdehyde <=> N-Acetyl-L-glutamate 5-phosphate. N-Acetyl-L-glutamate 5-semialdehyde + Orthophosphate + NADP+ <=> N-Acetyl-L-glutamate 5-phosphate + NADPH + H+ (R03443, EC 1.2.1.38). Catalysed by N-acetyl-gamma-glutamyl-phosphate reductase: Sdel_0202.
sn-Glycerol 3-phosphate <=> Glycerone phosphate. sn-Glycerol 3-phosphate + NAD+ <=> Glycerone phosphate + NADH + H+ (R00842, EC 1.1.1.94). Catalysed by glycerol-3-phosphate dehydrogenase (NAD(P)+): Sdel_1130.
sn-Glycerol 3-phosphate <=> Glycerone phosphate. sn-Glycerol 3-phosphate + NADP+ <=> Glycerone phosphate + NADPH + H+ (R00844, EC 1.1.1.94). Catalysed by glycerol-3-phosphate dehydrogenase (NAD(P)+): Sdel_1130.
sn-Glycerol 3-phosphate <=> 1-Acyl-sn-glycerol 3-phosphate. Acyl phosphate + sn-Glycerol 3-phosphate <=> 1-Acyl-sn-glycerol 3-phosphate + Orthophosphate (R12241, EC 2.3.1.275). Catalysed by acyl phosphate:glycerol-3-phosphate acyltransferase: Sdel_0237.
D-Ribulose 5-phosphate <=> D-Xylulose 5-phosphate (R01529, EC 5.1.3.1). Catalysed by ribulose-phosphate 3-epimerase: Sdel_1607.
2-Polyprenyl-6-methoxy-1,4-benzoquinone <=> 2-Polyprenyl-3-methyl-6-methoxy-1,4-benzoquinone. 2-Polyprenyl-6-methoxy-1,4-benzoquinone + S-Adenosyl-L-methionine <=> 2-Polyprenyl-3-methyl-6-methoxy-1,4-benzoquinone + S-Adenosyl-L-homocysteine (R08774). Catalysed by demethylmenaquinone methyltransferase / 2-methoxy-6-polyprenyl-1,4-benzoquinol methylase: Sdel_0280.
D-Fructose 1,6-bisphosphate <=> Glycerone phosphate + D-Glyceraldehyde 3-phosphate (R01068, EC 4.1.2.13). Catalysed by fructose-bisphosphate aldolase, class II: Sdel_1339.
D-Glyceraldehyde 3-phosphate <=> Glycerone phosphate (R01015, EC 5.3.1.1). Catalysed by triosephosphate isomerase (TIM): Sdel_0423.
D-Glyceraldehyde 3-phosphate <=> 3-Phospho-D-glyceroyl phosphate. D-Glyceraldehyde 3-phosphate + Orthophosphate + NAD+ <=> 3-Phospho-D-glyceroyl phosphate + NADH + H+ (R01061, EC 1.2.1.12). Catalysed by glyceraldehyde 3-phosphate dehydrogenase (phosphorylating): Sdel_0421.
D-Glyceraldehyde 3-phosphate + D-Fructose 6-phosphate <=> D-Erythrose 4-phosphate + D-Xylulose 5-phosphate. D-Fructose 6-phosphate + D-Glyceraldehyde 3-phosphate <=> D-Erythrose 4-phosphate + D-Xylulose 5-phosphate (R01067, EC 2.2.1.1). Catalysed by transketolase: Sdel_1933.
D-Glyceraldehyde 3-phosphate + Sedoheptulose 7-phosphate <=> D-Xylulose 5-phosphate + D-Ribose 5-phosphate. Sedoheptulose 7-phosphate + D-Glyceraldehyde 3-phosphate <=> D-Ribose 5-phosphate + D-Xylulose 5-phosphate (R01641, EC 2.2.1.1). Catalysed by transketolase: Sdel_1933.
D-Ribose 5-phosphate <=> 5-Phospho-alpha-D-ribose 1-diphosphate. ATP + D-Ribose 5-phosphate <=> AMP + 5-Phospho-alpha-D-ribose 1-diphosphate (R01049, EC 2.7.6.1). Catalysed by ribose-phosphate pyrophosphokinase: Sdel_0307.
D-Ribose 5-phosphate <=> D-Ribulose 5-phosphate (R01056, EC 5.3.1.6). Catalysed by ribose 5-phosphate isomerase B: Sdel_0842.
D-Glyceraldehyde 3-phosphate + Sedoheptulose 7-phosphate <=> D-Erythrose 4-phosphate + D-Fructose 6-phosphate. Sedoheptulose 7-phosphate + D-Glyceraldehyde 3-phosphate <=> D-Erythrose 4-phosphate + D-Fructose 6-phosphate (R08575, EC 2.2.1.2). Catalysed by transaldolase: Sdel_0209.
D-Fructose 6-phosphate <=> D-Fructose 1,6-bisphosphate. D-Fructose 1,6-bisphosphate + H2O <=> D-Fructose 6-phosphate + Orthophosphate (R00762, EC 3.1.3.11). Catalysed by fructose-1,6-bisphosphatase I: Sdel_0675.
L-2-Aminoadipate <=> 2-Oxoadipate. L-2-Aminoadipate + 2-Oxoglutarate <=> 2-Oxoadipate + L-Glutamate (R01939, EC 2.6.1.39). Catalysed by 2-aminoadipate transaminase: Sdel_1642.
N6-(L-1,3-Dicarboxypropyl)-L-lysine <=> L-Lysine. N6-(L-1,3-Dicarboxypropyl)-L-lysine + NAD+ + H2O <=> L-Lysine + 2-Oxoglutarate + NADH + H+ (R00715, EC 1.5.1.7). Catalysed by saccharopine dehydrogenase (NAD+, L-lysine forming): Sdel_2142.
Indole <=> L-Tryptophan. L-Serine + Indole <=> L-Tryptophan + H2O (R00674, EC 4.2.1.20). Catalysed by tryptophan synthase alpha chain: Sdel_0403; tryptophan synthase beta chain: Sdel_0839, Sdel_1687.
L-Arginine <=> Agmatine. L-Arginine <=> Agmatine + CO2 (R00566, EC 4.1.1.19). Catalysed by arginine decarboxylase: Sdel_1289.
Agmatine <=> N-Carbamoylputrescine. Agmatine + H2O <=> N-Carbamoylputrescine + Ammonia (R01416, EC 3.5.3.12). Catalysed by agmatine deiminase: Sdel_1581.
Agmatine <=> N1-[(S)-3-amino-3-carboxypropyl]agmatine. N1-[(S)-3-amino-3-carboxypropyl]agmatine + NADP+ + H2O <=> Agmatine + L-Aspartate 4-semialdehyde + NADPH + H+ (R13291, EC 1.5.1.55). Catalysed by carboxyaminopropylagmatine dehydrogenase: Sdel_2142.
N1-[(S)-3-amino-3-carboxypropyl]agmatine <=> N1-(3-Aminopropyl)agmatine. N1-[(S)-3-amino-3-carboxypropyl]agmatine <=> N1-(3-Aminopropyl)agmatine + CO2 (R13284, EC 4.1.1.127). Catalysed by carboxyaminopropylagmatine decarboxylase: Sdel_2140.
Prephenate <=> 3-(4-Hydroxyphenyl)pyruvate. Prephenate + NAD+ <=> 3-(4-Hydroxyphenyl)pyruvate + CO2 + NADH + H+ (R01728, EC 1.3.1.12). Catalysed by prephenate dehydrogenase: Sdel_0230.
Isocitrate <=> Oxalosuccinate. Isocitrate + NADP+ <=> Oxalosuccinate + NADPH + H+ (R01899, EC 1.1.1.42). Catalysed by isocitrate dehydrogenase: Sdel_1089.
Oxalosuccinate <=> 2-Oxoglutarate. Oxalosuccinate <=> 2-Oxoglutarate + CO2 (R00268, EC 1.1.1.42). Catalysed by isocitrate dehydrogenase: Sdel_1089.
(S)-Malate <=> Oxaloacetate. (S)-Malate + Quinone <=> Oxaloacetate + Hydroquinone (R00361, EC 1.1.5.4). Catalysed by malate dehydrogenase (quinone): Sdel_0497.
(S)-Malate <=> Fumarate. (S)-Malate <=> Fumarate + H2O (R01082, EC 4.2.1.2). Catalysed by fumarate hydratase subunit alpha: Sdel_1275; fumarate hydratase subunit beta: Sdel_1276.
D-Glucose 1-phosphate <=> alpha-D-Glucose 6-phosphate (R00959, EC 5.4.2.2). Catalysed by phosphomannomutase / phosphoglucomutase: Sdel_1799.
alpha-D-Glucose 6-phosphate <=> beta-D-Glucose 6-phosphate (R02739, EC 5.3.1.9). Catalysed by glucose-6-phosphate isomerase: Sdel_1108.
alpha-D-Glucose 6-phosphate <=> beta-D-Fructose 6-phosphate (R02740, EC 5.3.1.9). Catalysed by glucose-6-phosphate isomerase: Sdel_1108.
alpha-D-Glucose 6-phosphate <=> D-Fructose 6-phosphate (R13199, EC 5.3.1.9). Catalysed by glucose-6-phosphate isomerase: Sdel_1108.
D-Glucose 1-phosphate <=> D-Glucose 6-phosphate (R08639, EC 5.4.2.2). Catalysed by phosphomannomutase / phosphoglucomutase: Sdel_1799.
D-Glucose 6-phosphate <=> D-Fructose 6-phosphate (R00771, EC 5.3.1.9). Catalysed by glucose-6-phosphate isomerase: Sdel_1108.
1D-myo-Inositol 3-phosphate <=> myo-Inositol. 1D-myo-Inositol 3-phosphate + H2O <=> myo-Inositol + Orthophosphate (R01187, EC 3.1.3.25). Catalysed by myo-inositol-1(or 4)-monophosphatase: Sdel_0531.
L-Homoserine <=> O-Succinyl-L-homoserine. Succinyl-CoA + L-Homoserine <=> CoA + O-Succinyl-L-homoserine (R01777, EC 2.3.1.46). Catalysed by homoserine O-acetyltransferase/O-succinyltransferase: Sdel_0487.
Succinate <=> Succinyl-CoA. ATP + Succinate + CoA <=> ADP + Orthophosphate + Succinyl-CoA (R00405, EC 6.2.1.5). Catalysed by succinyl-CoA synthetase alpha subunit: Sdel_1086; succinyl-CoA synthetase beta subunit: Sdel_1087.
Succinate <=> Fumarate. Quinone + Succinate <=> Hydroquinone + Fumarate (R02164, EC 1.3.5.1). Catalysed by succinate dehydrogenase flavoprotein subunit: Sdel_0395; succinate dehydrogenase cytochrome b subunit: Sdel_1184; succinate dehydrogenase iron-sulfur subunit: Sdel_0396; succinate dehydrogenase subunit C: Sdel_0394.
L-Threonine <=> 2-Oxobutanoate. L-Threonine <=> 2-Oxobutanoate + Ammonia (R00996, EC 4.3.1.19). Catalysed by threonine dehydratase: Sdel_1014.
Fe-coproporphyrin III <=> Coproporphyrin III. Fe-coproporphyrin III + 2 H+ <=> Coproporphyrin III + Fe2+ (R11329, EC 4.99.1.9). Catalysed by protoporphyrin/coproporphyrin ferrochelatase: Sdel_1670.
Aminofructose 6-phosphate <=> Iminoerythrose 4-phosphate. Aminofructose 6-phosphate + D-Ribose 5-phosphate <=> Iminoerythrose 4-phosphate + Sedoheptulose 7-phosphate (R06590, EC 2.2.1.1). Catalysed by transketolase: Sdel_1933.
AMP <=> ADP. ATP + AMP <=> 2 ADP (R00127, EC 2.7.4.3). Catalysed by adenylate kinase: Sdel_0652.
IMP <=> 1-(5'-Phosphoribosyl)-5-formamido-4-imidazolecarboxamide. IMP + H2O <=> 1-(5'-Phosphoribosyl)-5-formamido-4-imidazolecarboxamide (R01127, EC 3.5.4.10). Catalysed by phosphoribosylaminoimidazolecarboxamide formyltransferase / IMP cyclohydrolase: Sdel_1438.
IMP <=> Xanthosine 5'-phosphate. IMP + NAD+ + H2O <=> Xanthosine 5'-phosphate + NADH + H+ (R01130, EC 1.1.1.205). Catalysed by IMP dehydrogenase: Sdel_0486.
Xanthosine 5'-phosphate <=> Xanthine. Xanthosine 5'-phosphate + Diphosphate <=> Xanthine + 5-Phospho-alpha-D-ribose 1-diphosphate (R02142, EC 2.4.2.22). Catalysed by xanthine phosphoribosyltransferase: Sdel_1684.
Xanthosine 5'-phosphate <=> Xanthosine. Xanthosine 5'-phosphate + H2O <=> Xanthosine + Orthophosphate (R02719, EC 3.1.3.5). Catalysed by 5'/3'-nucleotidase: Sdel_0199.
Xanthosine <=> Xanthine. Xanthosine + Orthophosphate <=> Xanthine + alpha-D-Ribose 1-phosphate (R02297, EC 2.4.2.1). Catalysed by purine/pyrimidine-nucleoside phosphorylase: Sdel_1508.
L-Asparagine <=> L-Aspartate. L-Asparagine + H2O <=> L-Aspartate + Ammonia (R00485, EC 3.5.1.1). Catalysed by L-asparaginase: Sdel_0441, Sdel_1178, Sdel_2006.
Sulfate <=> Adenylyl sulfate. ATP + Sulfate <=> Diphosphate + Adenylyl sulfate (R00529, EC 2.7.7.4). Catalysed by sulfate adenylyltransferase: Sdel_1709.
L-Asparagine <=> L-Aspartate. ATP + L-Aspartate + L-Glutamine + H2O <=> AMP + Diphosphate + L-Asparagine + L-Glutamate (R00578, EC 6.3.5.4). Catalysed by asparagine synthase (glutamine-hydrolysing): Sdel_2216.
(S)-Lactate <=> Pyruvate. (S)-Lactate + NAD+ <=> Pyruvate + NADH + H+ (R00703, EC 1.1.1.27). Catalysed by L-lactate dehydrogenase: Sdel_0325.
5-Phosphoribosylamine <=> 5-Phospho-alpha-D-ribose 1-diphosphate. 5-Phosphoribosylamine + Diphosphate + L-Glutamate <=> L-Glutamine + 5-Phospho-alpha-D-ribose 1-diphosphate + H2O (R01072, EC 2.4.2.14). Catalysed by amidophosphoribosyltransferase: Sdel_0174.
L-Leucine <=> 4-Methyl-2-oxopentanoate. L-Leucine + 2-Oxoglutarate <=> 4-Methyl-2-oxopentanoate + L-Glutamate (R01090, EC 2.6.1.42). Catalysed by branched-chain amino acid aminotransferase: Sdel_0180.
Apo-[acyl-carrier protein] <=> Acyl-carrier protein. CoA + Apo-[acyl-carrier protein] <=> Adenosine 3',5'-bisphosphate + Acyl-carrier protein (R01625, EC 2.7.8.7). Catalysed by holo-[acyl-carrier protein] synthase: Sdel_0878.
N-Acetylornithine <=> N-Acetyl-L-glutamate 5-semialdehyde. N-Acetylornithine + 2-Oxoglutarate <=> N-Acetyl-L-glutamate 5-semialdehyde + L-Glutamate (R02283, EC 2.6.1.11). Catalysed by acetylornithine/N-succinyldiaminopimelate aminotransferase: Sdel_0875.
5-Phosphoribosylamine <=> 5'-Phosphoribosylglycinamide. ATP + 5-Phosphoribosylamine + Glycine <=> ADP + Orthophosphate + 5'-Phosphoribosylglycinamide (R04144, EC 6.3.4.13). Catalysed by phosphoribosylamine---glycine ligase: Sdel_0597.
5'-Phosphoribosylglycinamide <=> 5'-Phosphoribosyl-N-formylglycinamide. 10-Formyltetrahydrofolate + 5'-Phosphoribosylglycinamide <=> Tetrahydrofolate + 5'-Phosphoribosyl-N-formylglycinamide (R04325, EC 2.1.2.2). Catalysed by phosphoribosylglycinamide formyltransferase 1: Sdel_2163.
5'-Phosphoribosyl-N-formylglycinamide <=> 2-(Formamido)-N1-(5'-phosphoribosyl)acetamidine. ATP + 5'-Phosphoribosyl-N-formylglycinamide + L-Glutamine + H2O <=> ADP + Orthophosphate + 2-(Formamido)-N1-(5'-phosphoribosyl)acetamidine + L-Glutamate (R04463, EC 6.3.5.3). Catalysed by phosphoribosylformylglycinamidine synthase subunit PurS: Sdel_1403; phosphoribosylformylglycinamidine synthase subunit PurQ / glutaminase: Sdel_1404; phosphoribosylformylglycinamidine synthase subunit PurL: Sdel_1450.
2-(Formamido)-N1-(5'-phosphoribosyl)acetamidine <=> Aminoimidazole ribotide. ATP + 2-(Formamido)-N1-(5'-phosphoribosyl)acetamidine <=> ADP + Orthophosphate + Aminoimidazole ribotide (R04208, EC 6.3.3.1). Catalysed by phosphoribosylformylglycinamidine cyclo-ligase: Sdel_0070.
5-Carboxyamino-1-(5-phospho-D-ribosyl)imidazole <=> 1-(5-Phospho-D-ribosyl)-5-amino-4-imidazolecarboxylate (R07405, EC 5.4.99.18). Catalysed by 5-(carboxyamino)imidazole ribonucleotide mutase: Sdel_1657.
1-(5-Phospho-D-ribosyl)-5-amino-4-imidazolecarboxylate <=> 1-(5'-Phosphoribosyl)-5-amino-4-(N-succinocarboxamide)-imidazole. ATP + 1-(5-Phospho-D-ribosyl)-5-amino-4-imidazolecarboxylate + L-Aspartate <=> ADP + Orthophosphate + 1-(5'-Phosphoribosyl)-5-amino-4-(N-succinocarboxamide)-imidazole (R04591, EC 6.3.2.6). Catalysed by phosphoribosylaminoimidazole-succinocarboxamide synthase: Sdel_1402.
1-(5'-Phosphoribosyl)-5-amino-4-(N-succinocarboxamide)-imidazole <=> 1-(5'-Phosphoribosyl)-5-amino-4-imidazolecarboxamide. 1-(5'-Phosphoribosyl)-5-amino-4-(N-succinocarboxamide)-imidazole <=> Fumarate + 1-(5'-Phosphoribosyl)-5-amino-4-imidazolecarboxamide (R04559, EC 4.3.2.2). Catalysed by adenylosuccinate lyase: Sdel_0055.
1-(5'-Phosphoribosyl)-5-amino-4-imidazolecarboxamide <=> 1-(5'-Phosphoribosyl)-5-formamido-4-imidazolecarboxamide. 10-Formyltetrahydrofolate + 1-(5'-Phosphoribosyl)-5-amino-4-imidazolecarboxamide <=> Tetrahydrofolate + 1-(5'-Phosphoribosyl)-5-formamido-4-imidazolecarboxamide (R04560, EC 2.1.2.3). Catalysed by phosphoribosylaminoimidazolecarboxamide formyltransferase / IMP cyclohydrolase: Sdel_1438.
5'-Phosphoribosylglycinamide <=> 5'-Phosphoribosyl-N-formylglycinamide. Formate + ATP + 5'-Phosphoribosylglycinamide <=> ADP + Orthophosphate + 5'-Phosphoribosyl-N-formylglycinamide (R06974, EC 6.3.1.21). Catalysed by phosphoribosylglycinamide formyltransferase 2: Sdel_1905.
2-Octaprenyl-6-methoxy-1,4-benzoquinone <=> 2-Octaprenyl-3-methyl-6-methoxy-1,4-benzoquinone. 2-Octaprenyl-6-methoxy-1,4-benzoquinone + S-Adenosyl-L-methionine <=> 2-Octaprenyl-3-methyl-6-methoxy-1,4-benzoquinone + S-Adenosyl-L-homocysteine (R04990). Catalysed by demethylmenaquinone methyltransferase / 2-methoxy-6-polyprenyl-1,4-benzoquinol methylase: Sdel_0280.
UDP-glucose <=> D-Glucose 1-phosphate. UTP + D-Glucose 1-phosphate <=> Diphosphate + UDP-glucose (R00289, EC 2.7.7.9). Catalysed by UTP--glucose-1-phosphate uridylyltransferase: Sdel_0044.

Other genes on the map:
Sdel_0228: fatty acid/phospholipid synthesis protein PlsX [K03621; EC 2.3.1.274]
Sdel_1585: Nitrilase/cyanide hydratase and apolipoprotein N-acyltransferase [K12251; EC 3.5.1.53]

Modules complete in this genome:
Valine/isoleucine biosynthesis, pyruvate => valine / 2-oxobutanoate => isoleucine (M00019)
Cysteine biosynthesis, serine => cysteine (M00021)
Shikimate pathway, phosphoenolpyruvate + erythrose-4P => chorismate (M00022)
Tryptophan biosynthesis, chorismate => tryptophan (M00023)
Histidine biosynthesis, PRPP => histidine (M00026)
Threonine biosynthesis, aspartate => homoserine => threonine (M00018)
Heme biosynthesis, plants and bacteria, glutamate => heme (M00121)
Leucine biosynthesis, 2-oxoisovalerate => 2-oxoisocaproate (M00432)
